Pathway: Carbapenem biosynthesis - Bacillus velezensis UCMB5113
KEGG pathway bamn00332
Organism: Bacillus velezensis UCMB5113 (Prokaryotes > Bacteria > Bacilli > Bacillus)
Projected from a reference pathway through KEGG orthologs, so not all of it need apply to this organism.
Class: Metabolism > Biosynthesis of other secondary metabolites

Carbapenems are broad-spectrum beta-lactam antibiotics, which are often considered as the antibiotics of last resort. A naturally occurring carbapenem, thienamycin, was first discovered in Streptomyces cattleya. This diagram shows how a simple carbapenem, carbapenem-3-carboxylate, is synthesized from malonyl-CoA and pyrroline-5-carboxylate. For structurally complex carbapenems, such as thienamycin, olivanic acid, epi-thienamycin and carbapenems of the OA-6129 group, uncertainty remains about the mechanism and timing for the inversion of the C-5 carbapenam bridgehead, the desaturation of the C-2/C-3 bond and the attachment of the C-2 and C-6 side chains.

## Reactions
- L-Glutamate => L-Glutamyl 5-phosphate. ATP + L-Glutamate <=> ADP + L-Glutamyl 5-phosphate (R00239, EC 2.7.2.11). Catalysed by glutamate 5-kinase: proB (BASU_1250), proJ (BASU_1817).
- L-Glutamyl 5-phosphate => L-Glutamate 5-semialdehyde. L-Glutamate 5-semialdehyde + Orthophosphate + NADP+ <=> L-Glutamyl 5-phosphate + NADPH + H+ (R03313, EC 1.2.1.41). Catalysed by glutamate-5-semialdehyde dehydrogenase: proA (BASU_1251).
